Organism: Rattus norvegicus
Category: Metabolic
Propagated by homology from PW021807

Reactions among these elements
1. Dihydroxyacetone phosphate + NADH => Glycerol 3-phosphate + NAD; enzyme: Glycerol-3-phosphate dehydrogenase [NAD(+)], cytoplasmic
2. Myristoleoyl-CoA + Glycerol 3-phosphate => Coenzyme A + LysoPA(14:1(9Z)/0:0); enzyme: Glycerol-3-phosphate acyltransferase (Gpat2)
3. LysoPA(14:1(9Z)/0:0) + Nervonoyl-CoA => Coenzyme A + PA(14:1(9Z)/24:1(15Z)); enzyme: 1-Acyl-sn-glycerol-3-phosphate acyltransferase
4. PA(14:1(9Z)/24:1(15Z)) + Water => DG(14:1(9Z)/24:1(15Z)/0:0) + Phosphate; enzyme: Phosphatidate phosphatase
5. DG(14:1(9Z)/24:1(15Z)/0:0) + Osbondoyl-CoA => TG(14:1(9Z)/24:1(15Z)/22:5(4Z,7Z,10Z,13Z,16Z)) + Coenzyme A; enzyme: Diacylglycerol O-acyltransferase

Proteins
Glycerol-3-phosphate dehydrogenase [NAD(+)], cytoplasmic (Gpd1, Q5I0F4)

Metabolites
Coenzyme A; DG(14:1(9Z)/24:1(15Z)/0:0); Dihydroxyacetone phosphate; Glycerol 3-phosphate; Hydrogen Ion; LysoPA(14:1(9Z)/0:0); Myristoleoyl-CoA; NAD; NADH; Nervonoyl-CoA; Osbondoyl-CoA; PA(14:1(9Z)/24:1(15Z)); Phosphate; TG(14:1(9Z)/24:1(15Z)/22:5(4Z,7Z,10Z,13Z,16Z)); Water

Description
A triglyceride (TG, triacylglycerol, TAG, or triacylglyceride) is an ester derived from glycerol and three fatty acids. Triglycerides are the main constituents of body fat in humans and other animals, as well as vegetable fat. They are also present in the blood to enable the bidirectional transference of adipose fat and blood glucose from the liver, and are a major component of human skin oils. (Wikipedia) De novo biosynthesis of triglycerides is also known as the phosphatidic acid pathway, and it is mainly associated with the liver and adipose tissue. All membrane-localized enzymes are coloured dark green in the image. First, dihydroxyacetone phosphate (or glycerone phosphate) from glycolysis is used by the cytosolic enzyme glycerol-3-phosphate dehydrogenase [NAD(+)] to synthesize sn-glycerol 3-phosphate. Second, the mitochondrial outer membrane enzyme glycerol-3-phosphate acyltransferase esterifies an acyl-group to the sn-1 position of sn-glycerol 3-phosphate to form 1-acyl-sn-glycerol 3-phosphate (lysophosphatidic acid or LPA). The next three steps are localized to the endoplasmic reticulum membrane. The enzyme 1-acyl-sn-glycerol-3-phosphate acyltransferase converts LPA into phosphatidic acid (1,2-diacyl-sn-glycerol 3-phosphate) by esterifying an acyl-group to the sn-2 position of the glycerol backbone. Next, magnesium-dependent phosphatidate phosphatase catalyzes the conversion of phosphatidic acid into diacylglycerol. Last, the enzyme diacylglycerol O-acyltransferase synthesizes triacylglycerol from diacylglycerol and a fatty acyl-CoA.

Pathway: De Novo Triacylglycerol Biosynthesis TG(14:1(9Z)/24:1(15Z)/22:5(4Z,7Z,10Z,13Z,16Z)) (PW172237)